C5-Branched dibasic acid metabolism in Sphingopyxis alaskensis (strain DSM 13593 / LMG 18877 / RB2256)
Subsystem of Path2Models BMID000000141512, a genome-scale metabolic model of Sphingopyxis alaskensis (strain DSM 13593 / LMG 18877 / RB2256). It holds 5 reactions and 11 genes.
The model assigns no subsystems; reactions are grouped by the KEGG pathway of their KEGG reaction, so a group may be only a fragment of its pathway. Arrows are two-way because the pipeline did not curate directions.

- H2O + citraconate(2-) <-> D-erythro-3-methylmalate(2-) in the intracellular. R03898 (EC 4.2.1.35), encoded by Sala_2129 or Sala_2131.
- NADH(2-) + CO(2) + 2-oxobutanoate <-> D-erythro-3-methylmalate(2-) + NAD(+) in the intracellular. (2R,3S)-3-methylmalate:NAD+ oxidoreductase (EC 1.1.1.85, 1.1.1.n5), encoded by Sala_1085.
- H2O + citraconate(2-) <-> D-citramalate(2-) in the intracellular. (R)-2-Methylmalate hydro-lyase (EC 4.2.1.35), encoded by Sala_2129 or Sala_2131.
- H(+) + 2 pyruvate <-> CO(2) + 2-acetyllactate in the intracellular. pyruvate:pyruvate acetaldehydetransferase (decarboxylating) (EC 2.2.1.6, 4.1.3.18), encoded by Sala_0639 or Sala_1470 or Sala_1471 or MetaCyc_GHHY_640_MONOMER or MetaCyc_GHHY_1484_MONOMER or MetaCyc_GHHY_1485_MONOMER.
- CoA + itaconate(2-) + ATP <-> itaconyl-CoA(5-) + ADP + phosphate in the intracellular. Itaconate:CoA ligase (ADP-forming) (EC 6.2.1.5), encoded by Sala_0176 or Sala_2229.

Genes: Sala_2129, Sala_2131, Sala_1085, Sala_0639, Sala_1470, Sala_1471, MetaCyc_GHHY_640_MONOMER, MetaCyc_GHHY_1484_MONOMER, MetaCyc_GHHY_1485_MONOMER, Sala_0176, Sala_2229